Methionine and cysteine metabolism in Escherichia coli ATCC 700728
Subsystem of AGORA2 Escherichia coli ATCC 700728, a genome-scale metabolic model of Escherichia coli ATCC 700728, version 2.01. It holds 30 reactions and 40 genes.

- L-homoserine + Succinyl-CoA => CoA + O-Succinyl-L-homoserine in the cytosol. homoserine O-succinyltransferase (EC 2.3.1.46), encoded by 1051353.3.4686.peg.
- L-cysteine + O-Succinyl-L-homoserine <=> L-cystathionine + H+ + Succinate in the cytosol. O-succinylhomoserine lyase reversible (EC 4.2.99.9), encoded by BC33_RS02330 or WP_001301705.1.
- L-cystathionine + H2O => L-homocysteine + Ammonium + Pyruvate in the cytosol. cystathionine b-lyase (EC 4.4.1.8), encoded by WP_001302355.1 or BC33_RS07045.
- S-Adenosyl-L-homocysteine + H2O <=> Adenosine + L-homocysteine in the cytosol. Adenosylhomocysteinase (EC 3.3.1.1), encoded by WP_000891621.1.
- L-homocysteine + L-serine => L-cystathionine + H2O in the cytosol. Cystathionine Beta-Synthase (EC 4.2.1.22), encoded by 1051353.3.2919_5.peg or 1051353.3.2925_7.peg.
- 5-Methyltetrahydrofolate + L-homocysteine => H+ + L-methionine + 5,6,7,8-Tetrahydrofolate in the cytosol. Methionine Synthase (EC 2.1.1.13), encoded by 1051353.3.4692.peg.
- ATP + H2O + L-methionine => S-Adenosyl-L-methionine + phosphate + Diphosphate in the cytosol. Methionine Adenosyltransferase (EC 2.5.1.6), encoded by BC33_RS07445.
- 5 Methyltetrahydropteroyltri L glutamate + S-Adenosyl-L-homocysteine + H+ <=> S-Adenosyl-L-methionine + Tetrahydropteroyltri L glutamate in the cytosol. Methyltransferase (EC 2.1.1.-), encoded by BC33_RS03105 or WP_000153906.1.
- S-Adenosyl-L-methionine + (S)-Coclaurine <=> S-Adenosyl-L-homocysteine + H+ + (S)-N-Methylcoclaurine in the cytosol. S-adenosyl-L-methionine:(S)-coclaurine-N-methyltransferase, encoded by WP_001286573.1 or BC33_RS14575.
- S-Adenosyl-L-homocysteine + H2O <=> Adenine + S-Ribosyl-L-homocysteine in the cytosol. S-adenosylhomocysteine nucleosidase reversible (EC 3.2.2.9), encoded by BC33_RS22110 and BC33_RS22110.
- S-Ribosyl-L-homocysteine => 4,5-dihydroxy-2,3-pentanedione + L-homocysteine in the cytosol. S-ribosylhomocysteine cleavage enzyme (EC 4.4.1.21), encoded by BC33_RS08740 or WP_001130215.1.
- 5 Methyltetrahydropteroyltri L glutamate + L-homocysteine => L-methionine + Tetrahydropteroyltri L glutamate in the cytosol. 5 methyltetrahydropteroyltriglutamate homocysteine S methyltransferase (EC 2.1.1.14), encoded by 1051353.3.4440_18.peg.
- H2O + L-methionine => 2-Oxobutanoate + Methanethiol + Ammonium in the cytosol. methionine g lyase (EC 4.4.1.11), encoded by BC33_RS12630.
- H2O + O-Succinyl-L-homoserine <=> 2-Oxobutanoate + H+ + Ammonium + Succinate in the cytosol. O-succinylhomoserine lyase (elimination), reversible (EC 4.2.99.9), encoded by BC33_RS02330 or WP_001301705.1.
- L-methionine <=> 2-Aminobut-2-enoate + Methanethiol in the cytosol. L-methionine methanethiol-lyase, encoded by BC33_RS12630.
- L-Methionine Sulfoxide + Reduced thioredoxin <=> H2O + L-methionine + Oxidized thioredoxin in the cytosol. L-methionine-S-oxide reductase, reversible (EC 1.8.4.13, 1.8.4.14), encoded by BC33_RS00885.
- O-Acetyl-L-serine + Reduced thioredoxin + thiosulfate(2-) <=> Acetate + L-cysteine + H+ + Sulfite + Oxidized thioredoxin in the cytosol. cysteine synthase (Thiosulfate) (EC 2.5.1.47), encoded by BC33_RS09945.
- L-cysteine + H2O => Hydrogen sulfide + Ammonium + Pyruvate in the cytosol. Cysteine Desulfhydrase (EC 4.4.1.1), encoded by WP_001302355.1 or BC33_RS07045.
- O-Acetyl-L-serine + Hydrogen sulfide => Acetate + L-cysteine + H+ in the cytosol. cysteine synthase (EC 2.5.1.47), encoded by 1051353.3.2919_5.peg or 1051353.3.2925_7.peg.
- 2-Oxoglutarate + L-cysteine <=> L-glutamate + 3-mercaptopyruvate in the cytosol. Cysteine Transaminase (EC 2.6.1.1, 2.6.1.3), encoded by WP_000612040.1.
- 2-keto-4-methylthiobutyrate + L-glutamate => 2-Oxoglutarate + L-methionine in the cytosol. 2-keto-4-methylthiobutyrate transamination (EC 2.6.1.5, 2.6.1.57), encoded by BC33_RS19785.
- 3-mercaptopyruvate + Sulfite => Pyruvate + thiosulfate(2-) in the cytosol. 3-Mercaptopyruvate:Cyanide Sulfurtransferase (EC 2.8.1.2), encoded by WP_000951221.1 or BC33_RS18820.
- 3-Sulfolactate <=> H+ + Pyruvate + Sulfite in the cytosol. 3-sulfolactate bisulfite-lyase, encoded by BC33_RS13980 or WP_001237796.1.
- 3-Mercaptolactate + NAD+ <=> H+ + 3-mercaptopyruvate + NADH in the cytosol. 3-Mercaptolactate:NAD+ Oxidoreductase (EC 1.1.1.27), encoded by BC33_RS04350.
- hydrogen cyanide + 3-mercaptopyruvate => H+ + Pyruvate + thiocyanate in the cytosol. 3-Mercaptopyruvate Sulfurtransferase (EC 2.8.1.2), encoded by BC33_RS18820 or WP_000951221.1.
- O-Acetyl-L-homoserine + L-cysteine => Acetate + L-cystathionine + H+ in the cytosol. O-Acetyl-L-homoserine succinate-lyase (adding cysteine) (EC 2.5.1.48), encoded by 1051353.3.4618.peg.
- 3 S-Adenosyl-L-methionine <=> 3 5-Methylthioadenosine + 4 H+ + Nicotianamine in the cytosol. S-adenosyl-L-methionine:S-adenosyl-L-methionine 3-amino-3-carboxypropyltransferase, encoded by BC33_RS09945.
- Phosphoadenosine phosphosulfate + Reduced thioredoxin => 2 H+ + adenosine 3,5-bismonophosphate(4-) + Sulfite + Oxidized thioredoxin in the cytosol. RE3009C, encoded by (BC33_RS08390 and unknown gene) or (WP_000213028.1 or WP_000526515.1 or WP_000534648.1).
- Acetyl-CoA + L-serine => O-Acetyl-L-serine + CoA in the cytosol. Serine acetyltransferase (EC 2.3.1.30), encoded by 1051353.3.4177_1.peg or 1051353.3.467_4.peg.
- L-serine => Ammonium + Pyruvate in the cytosol. L-Serine Ammonia-Lyase Ec:4.3.1.17, encoded by (WP_000624305.1 or WP_000622103.1) or ((BC33_RS08200 or BC33_RS13155 or BC33_RS06550) and (BC33_RS06550 or BC33_RS13155 or BC33_RS08200)).

Genes: BC33_RS03105, WP_000153906.1, WP_000891621.1, BC33_RS22110, WP_001286573.1, BC33_RS14575, BC33_RS09945, WP_001302355.1, BC33_RS07045, 1051353.3.2919_5.peg, 1051353.3.2925_7.peg, WP_000612040.1, WP_000951221.1, BC33_RS18820, 1051353.3.4686.peg, BC33_RS04350, BC33_RS07445, 1051353.3.4618.peg, BC33_RS12630, 1051353.3.4692.peg, BC33_RS00885, 1051353.3.4440_18.peg, BC33_RS08390, WP_000213028.1, WP_000526515.1, WP_000534648.1, BC33_RS08740, WP_001130215.1, 1051353.3.4177_1.peg, 1051353.3.467_4.peg, BC33_RS02330, WP_001301705.1, BC33_RS13980, WP_001237796.1, BC33_RS19785, WP_000624305.1, WP_000622103.1, BC33_RS08200, BC33_RS13155, BC33_RS06550